A KEGG organism pathway
Organism: Deinococcus radiodurans (Prokaryotes > Bacteria > Deinococcota > Deinococcus) (part 4 of 7)
Genes are placed on KEGG's reference pathway by orthology. The organism may not use every step.

Reaction sequence 51 (genes listed for only part of it):
6. Phosphoenolpyruvate <=> Oxaloacetate. Reaction R00345 (DR_1283), as in step 3 of reaction sequence 45.
7. Oxaloacetate <=> (S)-Malate. Reaction R00342 (DR_0325), as in step 10 of reaction sequence 2.
8. (S)-Malate <=> L-Malyl-CoA. Reaction R01256. No gene is listed for this step.
9. L-Malyl-CoA <=> Glyoxylate. Reaction R00473. No gene is listed for this step.
10. Glyoxylate <=> Glycine. Reaction R00588 (DR_1350), as in step 2 of reaction sequence 51.

Reaction sequence 52:
1. L-Glutamine <=> Carbamoyl phosphate. 2 ATP + L-Glutamine + HCO3- + H2O <=> 2 ADP + Orthophosphate + L-Glutamate + Carbamoyl phosphate (R00575, EC 6.3.5.5). Catalysed by carbamoyl-phosphate synthase large subunit: carB (DR_0668); carbamoyl-phosphate synthase small subunit: DR_0684.
2. Carbamoyl phosphate <=> N-Carbamoyl-L-aspartate. Carbamoyl phosphate + L-Aspartate <=> Orthophosphate + N-Carbamoyl-L-aspartate (R01397, EC 2.1.3.2). Catalysed by aspartate carbamoyltransferase catalytic subunit: pyrB (DR_1109).
3. N-Carbamoyl-L-aspartate <=> (S)-Dihydroorotate. (S)-Dihydroorotate + H2O <=> N-Carbamoyl-L-aspartate (R01993, EC 3.5.2.3). Catalysed by dihydroorotase: pyrC (DR_1106).
4. (S)-Dihydroorotate <=> Orotate. (S)-Dihydroorotate + Quinone <=> Orotate + Hydroquinone (R01868, EC 1.3.5.2). Catalysed by dihydroorotate dehydrogenase: DR_0501.
5. Orotate + 5-Phospho-alpha-D-ribose 1-diphosphate <=> Orotidine 5'-phosphate. Orotidine 5'-phosphate + Diphosphate <=> Orotate + 5-Phospho-alpha-D-ribose 1-diphosphate (R01870, EC 2.4.2.10). Catalysed by orotate phosphoribosyltransferase: pyrE (DR_0447).
6. Orotidine 5'-phosphate <=> UMP. Orotidine 5'-phosphate <=> UMP + CO2 (R00965, EC 4.1.1.23). Catalysed by orotidine-5'-phosphate decarboxylase: DR_2200.

Reaction sequence 53 (genes listed for only part of it):
1. L-Leucine <=> 4-Methyl-2-oxopentanoate. L-Leucine + 2-Oxoglutarate <=> 4-Methyl-2-oxopentanoate + L-Glutamate (R01090, EC 2.6.1.42). Catalysed by branched-chain amino acid aminotransferase: DR_1626.
2. 4-Methyl-2-oxopentanoate + Enzyme N6-(lipoyl)lysine => [Dihydrolipoyllysine-residue (2-methylpropanoyl)transferase] S-(3-methylbutanoyl)dihydrolipoyllysine. 4-Methyl-2-oxopentanoate + Thiamin diphosphate <=> 3-Methyl-1-hydroxybutyl-ThPP + CO2 (R07601, EC 1.2.4.4). Catalysed by 2-oxoisovalerate dehydrogenase E1 component subunit alpha: DR_0029; 2-oxoisovalerate dehydrogenase E1 component subunit beta: DR_0030. Then: 3-Methyl-1-hydroxybutyl-ThPP + Enzyme N6-(lipoyl)lysine <=> [Dihydrolipoyllysine-residue (2-methylpropanoyl)transferase] S-(3-methylbutanoyl)dihydrolipoyllysine + Thiamin diphosphate (R07602, EC 1.2.4.4). Catalysed by 2-oxoisovalerate dehydrogenase E1 component subunit alpha: DR_0029; 2-oxoisovalerate dehydrogenase E1 component subunit beta: DR_0030.
3. [Dihydrolipoyllysine-residue (2-methylpropanoyl)transferase] S-(3-methylbutanoyl)dihydrolipoyllysine <=> 3-Methylbutanoyl-CoA + Enzyme N6-(dihydrolipoyl)lysine. 3-Methylbutanoyl-CoA + Enzyme N6-(dihydrolipoyl)lysine <=> CoA + [Dihydrolipoyllysine-residue (2-methylpropanoyl)transferase] S-(3-methylbutanoyl)dihydrolipoyllysine (R04097, EC 2.3.1.168). Catalysed by 2-oxoisovalerate dehydrogenase E2 component (dihydrolipoyl transacylase): DR_0032.
4. Enzyme N6-(dihydrolipoyl)lysine <=> Enzyme N6-(lipoyl)lysine. Reaction R07618 (DR_2370, DR_2526), as in step 6 of reaction sequence 2.
5. From the product of step 3: 3-Methylbutanoyl-CoA <=> 3-Methylcrotonyl-CoA. 3-Methylbutanoyl-CoA + FAD <=> 3-Methylcrotonyl-CoA + FADH2 (R04095, EC 1.3.8.7). Catalysed by acyl-CoA dehydrogenase: DR_1318, DR_A0196.
6. 3-Methylcrotonyl-CoA <=> 3-Methylglutaconyl-CoA. Reaction R04138. No gene is listed for this step.
7. 3-Methylglutaconyl-CoA <=> (S)-3-Hydroxy-3-methylglutaryl-CoA. Reaction R02085. No gene is listed for this step.
8. (S)-3-Hydroxy-3-methylglutaryl-CoA <=> Acetoacetate. Reaction R01360. No gene is listed for this step.

Reaction sequence 54 (genes listed for only part of it):
1. D-Ribulose 1,5-bisphosphate <=> 2-Phosphoglycolate + 3-Phospho-D-glycerate. Reaction R03140. No gene is listed for this step.
2. 2-Phosphoglycolate <=> Glycolate. Reaction R01334. No gene is listed for this step.
3. Glycolate + Oxygen <=> Glyoxylate + Hydrogen peroxide (R00475, EC 1.1.3.15). Catalysed by glycolate dehydrogenase FAD-linked subunit: DR_1731; glycolate dehydrogenase iron-sulfur subunit: DR_1730.
4. Hydrogen peroxide => Oxygen. 2 Hydrogen peroxide <=> Oxygen + 2 H2O (R00009, EC 1.11.1.6). Catalysed by catalase: DR_1998, DR_A0259.
5. From the product of step 3: Glyoxylate + L-Glutamate <=> 2-Oxoglutarate + Glycine. Glycine + 2-Oxoglutarate <=> Glyoxylate + L-Glutamate (R00372, EC 2.6.1.44, 2.6.1.-). Catalysed by alanine-glyoxylate transaminase / serine-glyoxylate transaminase / serine-pyruvate transaminase: DR_1350; 2-aminoadipate transaminase: DR_1588.
  Alternative to step 5: Glyoxylate <=> Glycine. L-Alanine + Glyoxylate <=> Pyruvate + Glycine (R00369, EC 2.6.1.44, 2.6.1.-). Catalysed by alanine-glyoxylate transaminase / serine-glyoxylate transaminase / serine-pyruvate transaminase: DR_1350; 2-aminoadipate transaminase: DR_1588.
6. Glycine <=> L-Serine. Reaction R00945 (glyA), as in step 1 of reaction sequence 51.
7. L-Serine + Glyoxylate <=> Hydroxypyruvate + Glycine. Reaction R00588 (DR_1350), as in step 2 of reaction sequence 51.
8. Hydroxypyruvate <=> D-Glycerate. Reaction R01388 or R01392. No gene is listed for this step.
9. D-Glycerate <=> 3-Phospho-D-glycerate. Reaction R01514. No gene is listed for this step.
10. From the product of step 7: Glycine <=> Ammonia. Reaction R01221 (DR_1809, DR_2370, DR_2526, DR_1812, DR_1811), as in step 4 of reaction sequence 28.

Reaction sequence 55 (genes listed for only part of it):
1. Oxaloacetate + Propanoyl-CoA <=> 2-Methylcitrate. 2-Methylcitrate + CoA <=> Propanoyl-CoA + Oxaloacetate + H2O (R00931, EC 2.3.3.5). Catalysed by 2-methylcitrate synthase: DR_0757.
2. 2-Methylcitrate <=> 2-Methyl-trans-aconitate. Reaction R11263. No gene is listed for this step.
3. 2-Methyl-trans-aconitate <=> (Z)-But-2-ene-1,2,3-tricarboxylate. Reaction R11264. No gene is listed for this step.
4. (Z)-But-2-ene-1,2,3-tricarboxylate <=> (2S,3R)-3-Hydroxybutane-1,2,3-tricarboxylate. (2S,3R)-3-Hydroxybutane-1,2,3-tricarboxylate <=> (Z)-But-2-ene-1,2,3-tricarboxylate + H2O (R04425, EC 4.2.1.99). Catalysed by aconitate hydratase A / 2-methylisocitrate dehydratase: DR_1720.
5. (2S,3R)-3-Hydroxybutane-1,2,3-tricarboxylate <=> Succinate. (2S,3R)-3-Hydroxybutane-1,2,3-tricarboxylate <=> Pyruvate + Succinate (R00409, EC 4.1.3.30). Catalysed by isocitrate/methylisocitrate lyase: DR_0828.
6. Succinate <=> Fumarate. Reaction R02164 (sdhA, sdhB, DR_0954, DR_0953), as in step 8 of reaction sequence 2.
7. Fumarate <=> (S)-Malate. Reaction R01082 (fumC), as in step 9 of reaction sequence 2.
8. (S)-Malate <=> Oxaloacetate. Reaction R00342 (DR_0325), as in step 10 of reaction sequence 2.

Reaction sequence 56:
1. L-2-Aminoadipate <=> LysW-gamma-L-alpha-aminoadipate. L-2-Aminoadipate + alpha-Aminoadipate carrier protein LysW + ATP <=> LysW-gamma-L-alpha-aminoadipate + ADP + Orthophosphate (R09775, EC 6.3.2.43). Catalysed by [lysine-biosynthesis-protein LysW]---L-2-aminoadipate ligase: DR_2194.
2. LysW-gamma-L-alpha-aminoadipate <=> LysW-gamma-L-alpha-aminoadipyl 6-phosphate. LysW-gamma-L-alpha-aminoadipate + ATP <=> LysW-gamma-L-alpha-aminoadipyl 6-phosphate + ADP (R09776, EC 2.7.2.17). Catalysed by [amino group carrier protein]-L-2-aminoadipate/L-glutamate 6-kinase: DR_1420.
3. LysW-gamma-L-alpha-aminoadipyl 6-phosphate <=> LysW-gamma-L-alpha-aminoadipate 6-semialdehyde. LysW-gamma-L-alpha-aminoadipyl 6-phosphate + NADPH + H+ <=> LysW-gamma-L-alpha-aminoadipate 6-semialdehyde + NADP+ + Orthophosphate (R09777, EC 1.2.1.103). Catalysed by [amino group carrier protein]-6-phospho-L-2-aminoadipate/5-phospho-L-glutamate reductase: argC (DR_0963).
4. LysW-gamma-L-alpha-aminoadipate 6-semialdehyde <=> LysW-gamma-L-lysine. LysW-gamma-L-alpha-aminoadipate 6-semialdehyde + L-Glutamate <=> LysW-gamma-L-lysine + 2-Oxoglutarate (R09778, EC 2.6.1.118). Catalysed by [amino-group carrier protein]-gamma-(L-lysyl/L-ornithyl)-L-glutamate aminotransferase: DR_0794.
5. LysW-gamma-L-lysine <=> L-Lysine. LysW-gamma-L-lysine + H2O <=> L-Lysine + alpha-Aminoadipate carrier protein LysW (R09779, EC 3.5.1.130). Catalysed by [amino group carrier protein]-lysine/ornithine hydrolase: DR_1413.

Reaction sequence 57 (genes listed for only part of it):
1. Xanthine <=> Urate. Reaction R02103 (DR_A0231, DR_A0237, DR_A0232, DR_A0236, DR_A0177, DR_A0178, DR_A0233, DR_A0235), as in step 7 of reaction sequence 18.
2. Urate <=> 5-Hydroxyisourate. Urate + Oxygen + H2O <=> 5-Hydroxyisourate + Hydrogen peroxide (R02106, EC 1.7.3.3). Catalysed by urate oxidase: DR_1160.
3. 5-Hydroxyisourate <=> 5-Hydroxy-2-oxo-4-ureido-2,5-dihydro-1H-imidazole-5-carboxylate. 5-Hydroxyisourate + H2O <=> 5-Hydroxy-2-oxo-4-ureido-2,5-dihydro-1H-imidazole-5-carboxylate (R06601, EC 3.5.2.17). Catalysed by 5-hydroxyisourate hydrolase: DR_1161.
4. 5-Hydroxy-2-oxo-4-ureido-2,5-dihydro-1H-imidazole-5-carboxylate <=> (S)-Allantoin. 5-Hydroxy-2-oxo-4-ureido-2,5-dihydro-1H-imidazole-5-carboxylate <=> (S)-Allantoin + CO2 (R06604, EC 4.1.1.97). Catalysed by 2-oxo-4-hydroxy-4-carboxy-5-ureidoimidazoline decarboxylase: DR_1158.
5. (S)-Allantoin <=> Allantoate. (S)-Allantoin + H2O <=> Allantoate (R02425, EC 3.5.2.5). Catalysed by allantoinase: DR_1153.
6. Allantoate <=> Urea. Reaction R02422. No gene is listed for this step.

Reaction sequence 58 (genes listed for only part of it):
1. UDP <=> dUDP. Reaction R02018 (DR_2374, DR_B0108, nrdF), as in step 7 of reaction sequence 9.
2. dUDP <=> dUTP. Reaction R02331 (ndk), as in step 8 of reaction sequence 9.
3. dUTP <=> dUMP. Reaction R02100. No gene is listed for this step.
4. dUMP <=> dTMP. dUMP + 5,10-Methylenetetrahydrofolate <=> Dihydrofolate + dTMP (R02101, EC 2.1.1.45). Catalysed by thymidylate synthase: thyA (DR_2630).
5. dTMP <=> dTDP. ATP + dTMP <=> ADP + dTDP (R02094, EC 2.7.4.9). Catalysed by dTMP kinase: DR_0111.
6. dTDP <=> dTTP. ATP + dTDP <=> ADP + dTTP (R02093, EC 2.7.4.6). Catalysed by nucleoside-diphosphate kinase: ndk.

Reaction sequence 59 (genes listed for only part of it):
1. L-Tryptophan <=> L-Formylkynurenine. L-Tryptophan + Oxygen <=> L-Formylkynurenine (R00678, EC 1.13.11.11). Catalysed by tryptophan 2,3-dioxygenase: DR_A0339.
2. L-Formylkynurenine <=> L-Kynurenine. L-Formylkynurenine + H2O <=> Formate + L-Kynurenine (R01959, EC 3.5.1.9). Catalysed by arylformamidase: DR_A0340.
3. L-Kynurenine <=> 3-Hydroxy-L-kynurenine. Reaction R01960. No gene is listed for this step.
4. 3-Hydroxy-L-kynurenine <=> 3-Hydroxyanthranilate. 3-Hydroxy-L-kynurenine + H2O <=> 3-Hydroxyanthranilate + L-Alanine (R02668, EC 3.7.1.3). Catalysed by kynureninase: DR_A0338.
5. 3-Hydroxyanthranilate <=> 2-Amino-3-carboxymuconate semialdehyde. Reaction R02665. No gene is listed for this step.
6. 2-Amino-3-carboxymuconate semialdehyde <=> Quinolinate. Quinolinate + H2O <=> 2-Amino-3-carboxymuconate semialdehyde (R04293). Non-enzymatic.
7. Quinolinate <=> Nicotinate D-ribonucleotide. Reaction R03348. No gene is listed for this step.
8. Nicotinate D-ribonucleotide <=> Deamino-NAD+. ATP + Nicotinate D-ribonucleotide <=> Diphosphate + Deamino-NAD+ (R03005, EC 2.7.7.1). Catalysed by bifunctional NMN adenylyltransferase/nudix hydrolase: DR_2428.
9. Deamino-NAD+ <=> NAD+. ATP + Deamino-NAD+ + Ammonia <=> AMP + Diphosphate + NAD+ (R00189, EC 6.3.1.5). Catalysed by NAD+ synthase: nadE (DR_A0201).

Reaction sequence 60 (genes listed for only part of it):
1. L-Glutamate <=> N-Acetyl-L-glutamate. Acetyl-CoA + L-Glutamate <=> CoA + N-Acetyl-L-glutamate (R00259, EC 2.3.1.1). Catalysed by amino-acid N-acetyltransferase: DR_0683; glutamate N-acetyltransferase / amino-acid N-acetyltransferase: argJ (DR_1704).
2. N-Acetyl-L-glutamate <=> N-Acetyl-L-glutamate 5-phosphate. ATP + N-Acetyl-L-glutamate <=> ADP + N-Acetyl-L-glutamate 5-phosphate (R02649, EC 2.7.2.8). Catalysed by acetylglutamate kinase: DR_2442.
3. N-Acetyl-L-glutamate 5-phosphate <=> N-Acetyl-L-glutamate 5-semialdehyde. N-Acetyl-L-glutamate 5-semialdehyde + Orthophosphate + NADP+ <=> N-Acetyl-L-glutamate 5-phosphate + NADPH + H+ (R03443, EC 1.2.1.38). Catalysed by N-acetyl-gamma-glutamyl-phosphate reductase: DR_0078.
4. N-Acetyl-L-glutamate 5-semialdehyde <=> N-Acetylornithine. Reaction R02283. No gene is listed for this step.
5. N-Acetylornithine <=> L-Ornithine. N-Acetylornithine + L-Glutamate <=> L-Ornithine + N-Acetyl-L-glutamate (R02282, EC 2.3.1.35). Catalysed by glutamate N-acetyltransferase / amino-acid N-acetyltransferase: argJ.

Reaction sequence 61 (genes listed for only part of it):
1. L-Valine <=> 3-Methyl-2-oxobutanoic acid. Reaction R01214 (DR_1626), as in step 5 of reaction sequence 3.
2. 3-Methyl-2-oxobutanoic acid <=> 2-Dehydropantoate. 5,10-Methylenetetrahydrofolate + 3-Methyl-2-oxobutanoic acid + H2O <=> Tetrahydrofolate + 2-Dehydropantoate (R01226, EC 2.1.2.11). Catalysed by 3-methyl-2-oxobutanoate hydroxymethyltransferase: panB (DR_2615).
3. 2-Dehydropantoate <=> (R)-Pantoate. Reaction R02472. No gene is listed for this step.
4. New starting compound: L-Aspartate <=> beta-Alanine. L-Aspartate <=> beta-Alanine + CO2 (R00489, EC 4.1.1.11). Catalysed by aspartate 1-decarboxylase: DR_0718.
5. (R)-Pantoate + beta-Alanine <=> Pantothenate. ATP + (R)-Pantoate + beta-Alanine <=> AMP + Diphosphate + Pantothenate (R02473, EC 6.3.2.1). Catalysed by pantoate--beta-alanine ligase: panC (DR_1164).

Reaction sequence 62 (genes listed for only part of it):
1. L-Glutamate <=> LysW-L-glutamate. Reaction R10929. No gene is listed for this step.
2. LysW-L-glutamate <=> LysW-L-glutamyl 5-phosphate. LysW-L-glutamate + ATP <=> LysW-L-glutamyl 5-phosphate + ADP (R10930, EC 2.7.2.19). Catalysed by [amino group carrier protein]-L-2-aminoadipate/L-glutamate 6-kinase: DR_1420.
3. LysW-L-glutamyl 5-phosphate <=> LysW-L-glutamate 5-semialdehyde. LysW-L-glutamyl 5-phosphate + NADPH + H+ <=> LysW-L-glutamate 5-semialdehyde + NADP+ + Orthophosphate (R10931, EC 1.2.1.106). Catalysed by [amino group carrier protein]-6-phospho-L-2-aminoadipate/5-phospho-L-glutamate reductase: argC.
4. LysW-L-glutamate 5-semialdehyde <=> LysW-L-ornithine. LysW-L-glutamate 5-semialdehyde + L-Glutamate <=> LysW-L-ornithine + 2-Oxoglutarate (R10932, EC 2.6.1.-). Catalysed by [amino-group carrier protein]-gamma-(L-lysyl/L-ornithyl)-L-glutamate aminotransferase: DR_0794.
5. LysW-L-ornithine <=> L-Ornithine. LysW-L-ornithine + H2O <=> L-Ornithine + alpha-Aminoadipate carrier protein LysW (R10933, EC 3.5.1.132). Catalysed by [amino group carrier protein]-lysine/ornithine hydrolase: DR_1413.

Reaction sequence 63 (genes listed for only part of it):
1. 3,4-Dihydroxyphenylacetate <=> 2-Hydroxy-5-carboxymethylmuconate semialdehyde. Reaction R03303. No gene is listed for this step.
2. 2-Hydroxy-5-carboxymethylmuconate semialdehyde <=> 5-Carboxymethyl-2-hydroxymuconate. 2-Hydroxy-5-carboxymethylmuconate semialdehyde + NAD+ + H2O <=> 5-Carboxymethyl-2-hydroxymuconate + NADH + H+ (R04418, EC 1.2.1.60). Catalysed by 5-carboxymethyl-2-hydroxymuconic-semialdehyde dehydrogenase: DR_A0220.
3. 5-Carboxymethyl-2-hydroxymuconate <=> 5-Carboxy-2-oxohept-3-enedioate (R04379, EC 5.3.3.10). Catalysed by 5-carboxymethyl-2-hydroxymuconate isomerase: DR_A0227.
4. 5-Carboxy-2-oxohept-3-enedioate <=> 2-Hydroxyhepta-2,4-dienedioate. 5-Carboxy-2-oxohept-3-enedioate <=> 2-Hydroxyhepta-2,4-dienedioate + CO2 (R04380, EC 4.1.1.68). Catalysed by 5-oxopent-3-ene-1,2,5-tricarboxylate decarboxylase / 2-hydroxyhepta-2,4-diene-1,7-dioate isomerase: DR_A0226.
5. 2-Hydroxyhepta-2,4-dienedioate <=> 2-Oxohept-3-enedioate. 2-Oxohept-3-enedioate <=> 2-Hydroxyhepta-2,4-dienedioate (R04134, EC 5.3.3.-). Catalysed by 5-oxopent-3-ene-1,2,5-tricarboxylate decarboxylase / 2-hydroxyhepta-2,4-diene-1,7-dioate isomerase: DR_A0226.

Reaction sequence 64 (genes listed for only part of it):
1. L-Glutamate <=> 4-Aminobutanoate. Reaction R00261. No gene is listed for this step.
2. 4-Aminobutanoate <=> Succinate semialdehyde. 4-Aminobutanoate + 2-Oxoglutarate <=> Succinate semialdehyde + L-Glutamate (R01648, EC 2.6.1.19). Catalysed by 4-aminobutyrate aminotransferase: DR_A0029.
3. Succinate semialdehyde <=> Succinate. Succinate semialdehyde + NAD+ + H2O <=> Succinate + NADH + H+ (R00713, EC 1.2.1.16). Catalysed by succinate-semialdehyde dehydrogenase / glutarate-semialdehyde dehydrogenase: DR_A0003, DR_A0343. Alternatively: Succinate semialdehyde + NADP+ + H2O <=> Succinate + NADPH + H+ (R00714, EC 1.2.1.16, 1.2.1.79). Catalysed by succinate-semialdehyde dehydrogenase / glutarate-semialdehyde dehydrogenase: DR_A0003, DR_A0343.

Reaction sequence 65 (genes listed for only part of it):
1. Tetrahydrofolate <=> 5,10-Methylenetetrahydrofolate. Reaction R00945 (glyA), as in step 1 of reaction sequence 51.
2. 5,10-Methylenetetrahydrofolate <=> 5,10-Methenyltetrahydrofolate. 5,10-Methylenetetrahydrofolate + NADP+ <=> 5,10-Methenyltetrahydrofolate + NADPH (R01220, EC 1.5.1.5). Catalysed by methylenetetrahydrofolate dehydrogenase (NADP+) / methenyltetrahydrofolate cyclohydrolase: DR_0867.
3. 5,10-Methenyltetrahydrofolate <=> 10-Formyltetrahydrofolate. 5,10-Methenyltetrahydrofolate + H2O <=> 10-Formyltetrahydrofolate + H+ (R01655, EC 3.5.4.9). Catalysed by methylenetetrahydrofolate dehydrogenase (NADP+) / methenyltetrahydrofolate cyclohydrolase: DR_0867.
4. 10-Formyltetrahydrofolate <=> Tetrahydrofolate. Reaction R00943. No gene is listed for this step.

Reaction sequence 66 (genes listed for only part of it):
1. L-Histidine <=> Urocanate. L-Histidine <=> Urocanate + Ammonia (R01168, EC 4.3.1.3). Catalysed by histidine ammonia-lyase: hutH (DR_A0147).
2. Urocanate <=> 4-Imidazolone-5-propanoate. 4-Imidazolone-5-propanoate <=> Urocanate + H2O (R02914, EC 4.2.1.49). Catalysed by urocanate hydratase: DR_A0151.
3. 4-Imidazolone-5-propanoate <=> N-Formimino-L-glutamate. 4-Imidazolone-5-propanoate + H2O <=> N-Formimino-L-glutamate (R02288, EC 3.5.2.7). Catalysed by imidazolonepropionase: DR_A0148.
4. N-Formimino-L-glutamate <=> N-Formyl-L-glutamate. Reaction R02286. No gene is listed for this step.
5. N-Formyl-L-glutamate <=> L-Glutamate. Reaction R00525. No gene is listed for this step.

Reaction sequence 67 (genes listed for only part of it):
1. Pyruvate <=> (R)-2-Methylmalate. Reaction R07399. No gene is listed for this step.
2. (R)-2-Methylmalate <=> 2-Methylmaleate. (R)-2-Methylmalate <=> 2-Methylmaleate + H2O (R03896, EC 4.2.1.35). Catalysed by 3-isopropylmalate/(R)-2-methylmalate dehydratase large subunit: DR_1778; 3-isopropylmalate/(R)-2-methylmalate dehydratase small subunit: leuD.
3. 2-Methylmaleate <=> D-erythro-3-Methylmalate. 2-Methylmaleate + H2O <=> D-erythro-3-Methylmalate (R03898, EC 4.2.1.35). Catalysed by 3-isopropylmalate/(R)-2-methylmalate dehydratase large subunit: DR_1778; 3-isopropylmalate/(R)-2-methylmalate dehydratase small subunit: leuD.
4. D-erythro-3-Methylmalate <=> 2-Oxobutanoate. 2-Oxobutanoate + CO2 + NADH + H+ <=> D-erythro-3-Methylmalate + NAD+ (R00994, EC 1.1.1.85). Catalysed by 3-isopropylmalate dehydrogenase: DR_1785.

Reaction sequence 68 (genes listed for only part of it):
1. L-Methionine <=> S-Adenosyl-L-methionine. Orthophosphate + Diphosphate + S-Adenosyl-L-methionine <=> ATP + L-Methionine + H2O (R00177, EC 2.5.1.6). Catalysed by S-adenosylmethionine synthetase: DR_0640.
2. S-Adenosyl-L-methionine <=> S-Adenosyl-L-homocysteine. Reaction R10404. No gene is listed for this step.
3. S-Adenosyl-L-homocysteine <=> S-Ribosyl-L-homocysteine. S-Adenosyl-L-homocysteine + H2O <=> S-Ribosyl-L-homocysteine + Adenine (R00194, EC 3.2.2.9). Catalysed by adenosylhomocysteine nucleosidase: DR_1451.
4. S-Ribosyl-L-homocysteine <=> L-Homocysteine. S-Ribosyl-L-homocysteine <=> (S)-4,5-Dihydroxypentane-2,3-dione + L-Homocysteine (R01291, EC 4.4.1.21). Catalysed by S-ribosylhomocysteine lyase: DR_2387.
5. L-Homocysteine <=> L-Cystathionine. Reaction R10305. No gene is listed for this step.
6. L-Cystathionine <=> L-Cysteine. Reaction R01001. No gene is listed for this step.

Reaction sequence 69 (genes listed for only part of it):
1. Glycine + NAD+ <=> ADP-5-ethyl-4-methylthiazole-2-carboxylate. Reaction R12026. No gene is listed for this step.
2. ADP-5-ethyl-4-methylthiazole-2-carboxylate <=> 2-(2-Carboxy-4-methylthiazol-5-yl)ethyl phosphate. Reaction R10711. No gene is listed for this step.
3. New starting compound: Aminoimidazole ribotide <=> 4-Amino-2-methyl-5-(phosphooxymethyl)pyrimidine. Aminoimidazole ribotide + S-Adenosyl-L-methionine <=> 4-Amino-2-methyl-5-(phosphooxymethyl)pyrimidine + 5'-Deoxyadenosine + L-Methionine + Formate + CO (R03472, EC 4.1.99.17). Catalysed by phosphomethylpyrimidine synthase: DR_A0175.
4. 4-Amino-2-methyl-5-(phosphooxymethyl)pyrimidine <=> 4-Amino-5-hydroxymethyl-2-methylpyrimidine diphosphate. ATP + 4-Amino-2-methyl-5-(phosphooxymethyl)pyrimidine <=> ADP + 4-Amino-5-hydroxymethyl-2-methylpyrimidine diphosphate (R04509, EC 2.7.4.7). Catalysed by hydroxymethylpyrimidine/phosphomethylpyrimidine kinase: DR_A0171.
5. 4-Amino-5-hydroxymethyl-2-methylpyrimidine diphosphate + 2-(2-Carboxy-4-methylthiazol-5-yl)ethyl phosphate <=> Thiamin monophosphate. 4-Amino-5-hydroxymethyl-2-methylpyrimidine diphosphate + 2-(2-Carboxy-4-methylthiazol-5-yl)ethyl phosphate <=> Thiamin monophosphate + Diphosphate + CO2 (R10712, EC 2.5.1.3). Catalysed by thiamine-phosphate pyrophosphorylase: DR_A0174.
6. Thiamin monophosphate <=> Thiamin diphosphate. Reaction R00617. No gene is listed for this step.

Reaction sequence 70 (genes listed for only part of it):
1. 5-(2-Hydroxyethyl)-4-methylthiazole <=> 4-Methyl-5-(2-phosphooxyethyl)thiazole. Reaction R04448. No gene is listed for this step.
2. New starting compound: 4-Amino-5-hydroxymethyl-2-methylpyrimidine <=> 4-Amino-2-methyl-5-(phosphooxymethyl)pyrimidine. ATP + 4-Amino-5-hydroxymethyl-2-methylpyrimidine <=> ADP + 4-Amino-2-methyl-5-(phosphooxymethyl)pyrimidine (R03471, EC 2.7.1.49). Catalysed by hydroxymethylpyrimidine/phosphomethylpyrimidine kinase: DR_A0171.
3. 4-Amino-2-methyl-5-(phosphooxymethyl)pyrimidine <=> 4-Amino-5-hydroxymethyl-2-methylpyrimidine diphosphate. Reaction R04509 (DR_A0171), as in step 4 of reaction sequence 69.
4. 4-Amino-5-hydroxymethyl-2-methylpyrimidine diphosphate + 4-Methyl-5-(2-phosphooxyethyl)thiazole <=> Thiamin monophosphate. 4-Amino-5-hydroxymethyl-2-methylpyrimidine diphosphate + 4-Methyl-5-(2-phosphooxyethyl)thiazole <=> Diphosphate + Thiamin monophosphate (R03223, EC 2.5.1.3). Catalysed by thiamine-phosphate pyrophosphorylase: DR_A0174.

Reaction sequence 71 (genes listed for only part of it):
1. L-Arginine <=> Agmatine. L-Arginine <=> Agmatine + CO2 (R00566, EC 4.1.1.19). Catalysed by arginine decarboxylase: DR_0243.
2. Agmatine <=> Putrescine. Agmatine + H2O <=> Putrescine + Urea (R01157, EC 3.5.3.11). Catalysed by agmatinase: DR_A0149.
3. New starting compound: S-Adenosyl-L-methionine <=> S-Adenosylmethioninamine. Reaction R00178. No gene is listed for this step.
4. S-Adenosylmethioninamine + Putrescine <=> Spermidine. Reaction R01920. No gene is listed for this step.

Reaction sequence 72 (genes listed for only part of it):
1. Putrescine <=> N-Acetylputrescine. Reaction R01156. No gene is listed for this step.
2. N-Acetylputrescine <=> N4-Acetylaminobutanal. N-Acetylputrescine + H2O + Oxygen <=> N4-Acetylaminobutanal + Ammonia + Hydrogen peroxide (R04025, EC 1.4.3.4). Catalysed by monoamine oxidase: DR_A0274.
3. N4-Acetylaminobutanal <=> 4-Acetamidobutanoate. N4-Acetylaminobutanal + NAD+ + H2O <=> 4-Acetamidobutanoate + NADH + H+ (R05050, EC 1.2.1.3). Catalysed by aldehyde dehydrogenase (NAD+): DR_A0126.
4. 4-Acetamidobutanoate <=> 4-Aminobutanoate. Reaction R01987. No gene is listed for this step.

Reaction sequence 73 (genes listed for only part of it):
1. Propanoyl-CoA <=> (S)-Methylmalonyl-CoA. Reaction R01859. No gene is listed for this step.
2. (S)-Methylmalonyl-CoA <=> (R)-Methylmalonyl-CoA. (R)-Methylmalonyl-CoA <=> (S)-Methylmalonyl-CoA (R02765, EC 5.1.99.1). Catalysed by methylmalonyl-CoA/ethylmalonyl-CoA epimerase: DR_2022.
3. (R)-Methylmalonyl-CoA <=> Succinyl-CoA (R00833, EC 5.4.99.2). Catalysed by methylmalonyl-CoA mutase: DR_1084; methylmalonyl-CoA mutase, N-terminal domain: DR_1189; methylmalonyl-CoA mutase, C-terminal domain: DR_2032.

Reaction sequence 74 (genes listed for only part of it):
1. Phosphatidate <=> CDP-diacylglycerol. CTP + Phosphatidate <=> Diphosphate + CDP-diacylglycerol (R01799, EC 2.7.7.41). Catalysed by phosphatidate cytidylyltransferase: DR_1509.
2. CDP-diacylglycerol <=> Phosphatidylserine. Reaction R01800. No gene is listed for this step.
3. Phosphatidylserine <=> Phosphatidylethanolamine. Phosphatidylserine <=> Phosphatidylethanolamine + CO2 (R02055, EC 4.1.1.65). Catalysed by phosphatidylserine decarboxylase: DR_1574.

Reaction sequence 75:
1. Starch <=> D-Glucose 1-phosphate. Starch + Orthophosphate <=> Amylose + D-Glucose 1-phosphate (R02111, EC 2.4.1.1). Catalysed by glycogen phosphorylase: DR_2195; pullulanase: DR_0405.
2. D-Glucose 1-phosphate <=> D-Glucose 6-phosphate (R08639, EC 5.4.2.2). Catalysed by phosphoglucomutase: pgm (DR_0303).

Reaction sequence 76 (genes listed for only part of it):
1. Lycopene <=> gamma-Carotene (R05341, EC 5.5.1.19). Catalysed by lycopene beta-cyclase: DR_0801; lycopene beta-cyclase: DR_0091.
2. gamma-Carotene <=> beta-Carotene (R03824, EC 5.5.1.19). Catalysed by lycopene beta-cyclase: DR_0801; lycopene beta-cyclase: DR_0091.
3. beta-Carotene => beta-Cryptoxanthin. Reaction R07558. No gene is listed for this step.
4. beta-Cryptoxanthin => Zeaxanthin. Reaction R07559. No gene is listed for this step.

Reaction sequence 77 (genes listed for only part of it):
1. D-Fructose 6-phosphate <=> D-Mannose 6-phosphate. D-Mannose 6-phosphate <=> D-Fructose 6-phosphate (R00772, EC 5.3.1.8). Catalysed by mannose-6-phosphate isomerase: DR_A0048.
2. D-Mannose 6-phosphate <=> D-Mannose 1-phosphate. Reaction R01818. No gene is listed for this step.
3. D-Mannose 1-phosphate <=> GDP-mannose. GTP + D-Mannose 1-phosphate <=> Diphosphate + GDP-mannose (R00885, EC 2.7.7.13). Catalysed by mannose-1-phosphate guanylyltransferase: DR_0710; mannose-1-phosphate guanylyltransferase: DR_A0032.

Further reactions:
  Catechol <=> 2-Hydroxymuconate semialdehyde. Catechol + Oxygen <=> 2-Hydroxymuconate semialdehyde (R00816, EC 1.13.11.2). Catalysed by catechol 2,3-dioxygenase: DR_1764.
  4-Methylcatechol <=> 2-Hydroxy-5-methyl-cis,cis-muconic semialdehyde. 4-Methylcatechol + Oxygen <=> 2-Hydroxy-5-methyl-cis,cis-muconic semialdehyde (R05295, EC 1.13.11.2). Catalysed by catechol 2,3-dioxygenase: DR_1764.
  3-Oxo-OPC8-CoA <=> OPC6-CoA. OPC6-CoA + Acetyl-CoA <=> CoA + 3-Oxo-OPC8-CoA (R07891, EC 2.3.1.16). Catalysed by acetyl-CoA acyltransferase: DR_2480.
  3-Oxo-OPC6-CoA <=> OPC4-CoA. OPC4-CoA + Acetyl-CoA <=> CoA + 3-Oxo-OPC6-CoA (R07895, EC 2.3.1.16). Catalysed by acetyl-CoA acyltransferase: DR_2480.
  3-Oxo-OPC4-CoA <=> (+)-7-Isojasmonic acid CoA. (+)-7-Isojasmonic acid CoA + Acetyl-CoA <=> CoA + 3-Oxo-OPC4-CoA (R07899, EC 2.3.1.16). Catalysed by acetyl-CoA acyltransferase: DR_2480.
  (R)-(Homo)2-citrate <=> cis-(Homo)2-aconitate. (R)-(Homo)2-citrate <=> cis-(Homo)2-aconitate + H2O (R10392, EC 4.2.1.114). Catalysed by methanogen homoaconitase large subunit: DR_1610; methanogen homoaconitase small subunit: leuD.
  cis-(Homo)2-aconitate <=> (-)-threo-Iso(homo)2-citrate. cis-(Homo)2-aconitate + H2O <=> (-)-threo-Iso(homo)2-citrate (R10393, EC 4.2.1.114). Catalysed by methanogen homoaconitase large subunit: DR_1610; methanogen homoaconitase small subunit: leuD.
  (R)-(Homo)2-citrate <=> (-)-threo-Iso(homo)2-citrate (R10391, EC 4.2.1.114). Catalysed by methanogen homoaconitase large subunit: DR_1610; methanogen homoaconitase small subunit: leuD.
  (R)-(Homo)3-citrate <=> cis-(Homo)3-aconitate. (R)-(Homo)3-citrate <=> cis-(Homo)3-aconitate + H2O (R10395, EC 4.2.1.114). Catalysed by methanogen homoaconitase large subunit: DR_1610; methanogen homoaconitase small subunit: leuD.
  cis-(Homo)3-aconitate <=> (-)-threo-Iso(homo)3-citrate. cis-(Homo)3-aconitate + H2O <=> (-)-threo-Iso(homo)3-citrate (R10396, EC 4.2.1.114). Catalysed by methanogen homoaconitase large subunit: DR_1610; methanogen homoaconitase small subunit: leuD.
  (R)-(Homo)3-citrate <=> (-)-threo-Iso(homo)3-citrate (R10394, EC 4.2.1.114). Catalysed by methanogen homoaconitase large subunit: DR_1610; methanogen homoaconitase small subunit: leuD.
  (2S)-Ethylmalonyl-CoA <=> (2R)-Ethylmalonyl-CoA (R09979, EC 5.1.99.1). Catalysed by methylmalonyl-CoA/ethylmalonyl-CoA epimerase: DR_2022.

The pathway described above: Metabolic pathways - Deinococcus radiodurans
KEGG pathway dra01100
